One subsystem of model_with_databases_subs (diCenzo-Lab/011_2023_Soybean_FBA), a genome-scale metabolic model of an organism or community that the file does not name: 3 reactions and 5 genes.

- Leave_HYPOXANTHINE + Leave_NAD + Leave_WATER → Leave_NADH + Leave_PROTON + Leave_XANTHINE in the cytosol. Leave R RXN-7682 c, encoded by Leave_GN7V-50741 or Leave_GN7V-55842.
- Root_HYPOXANTHINE + Root_NAD + Root_WATER → Root_NADH + Root_PROTON + Root_XANTHINE in the cytosol. Root R RXN-7682 c, encoded by Root_GN7V-50741 or Root_GN7V-55842.
- Nodule_HYPOXANTHINE + Nodule_MNXM2 + Nodule_NAD → Nodule_MNXM174 + Nodule_MNXM1 + Nodule_NADH in the cytosol. Nodule R RXN-7682 c, encoded by Nodule_GN7V-55842.

Subsystem: Purine metabolism rn01100 Metabolic pathways rn01232 Nucleotide metabolism MODULE M00958 Adenine ribonucleotide degradation, AMP => Urate